Citrate cycle (TCA cycle) in Secundilactobacillus mixtipabuli
Subsystem of Lactobacillus mixtipabuli strain IWT30 (Tjmoutinho/Lactobacillus), a genome-scale metabolic model of Secundilactobacillus mixtipabuli. It holds 6 reactions and 4 genes.
The model file names no subsystems; reactions are grouped by the subsystem or pathway that their identifiers have in BiGG, VMH, KEGG or MetaCyc, so a group may be only a fragment of its pathway.

1. (S)-malate hydro-lyase (fumarate-forming), EC 4.2.1.2
   L-Malate <-> H2O + Fumarate  (cytosol)
   Genes: 1435342_._4_._peg_._624

2. Isocitrate:NADP+ oxidoreductase (decarboxylating), EC 1.1.1.42
   NADP + Isocitrate <-> NADPH + H+ + Oxalosuccinate  (cytosol)
   Genes: 1435342_._4_._peg_._48

3. oxalosuccinate carboxy-lyase (2-oxoglutarate-forming), EC 1.1.1.42, 4.1.1.-
   H+ + Oxalosuccinate -> CO2 + 2-Oxoglutarate  (cytosol)
   Genes: 1435342_._4_._peg_._48

4. isocitrate hydro-lyase (cis-aconitate-forming), EC 4.2.1.3
   Isocitrate <-> H2O + cis-Aconitate  (cytosol)
   Genes: 1435342_._4_._peg_._52

5. citrate hydro-lyase (cis-aconitate-forming), EC 4.2.1.3, 4.2.1.4
   Citrate <-> H2O + cis-Aconitate  (cytosol)
   Genes: 1435342_._4_._peg_._52

6. acetyl-CoA:oxaloacetate C-acetyltransferase (thioester-hydrolysing), EC 2.3.3.1, 2.3.3.16, 2.3.3.3
   H2O + Acetyl-CoA + Oxaloacetate -> CoA + H+ + Citrate  (cytosol)
   Genes: 1435342_._4_._peg_._51